jasmonoyl-amino acid conjugates biosynthesis I in an organism or community that the file does not name
Subsystem of Model Exported from COBRA Toolbox (duartetorreserick/Genome-scale_metabolic_reconstruction), a genome-scale metabolic model of an organism or community that the file does not name. It holds 3 reactions and 5 genes.
The model file names no subsystems; reactions are grouped by the subsystem or pathway that their identifiers have in BiGG, VMH, KEGG or MetaCyc, so a group may be only a fragment of its pathway.

- ATP + (-)-jasmonate + L-isoleucine => H+ + AMP + diphosphate + (-)-jasmonoyl-L-isoleucine in the cytosol. RXN-10435 (EC 6.3.-.-), encoded by G_PHVUL.009G127200 [PHVUL.009G127200] or G_PHVUL.006G110900 [PHVUL.006G110900] or G_PHVUL.011G113000 [PHVUL.011G113000] or G_PHVUL.005G106500 [PHVUL.005G106500] or G_PHVUL.010G111400 [PHVUL.010G111400].
- ATP + L-valine + jasmonic acid => H+ + AMP + diphosphate + a jasmonate-valine in the cytosol. RXN-10457, no gene assigned.
- ATP + L-isoleucine + jasmonic acid => H+ + AMP + diphosphate + Jasmonoyl-Isoleucines in the cytosol. RXN-10435, no gene assigned.

Genes: G_PHVUL.009G127200, G_PHVUL.006G110900, G_PHVUL.011G113000, G_PHVUL.005G106500, G_PHVUL.010G111400